AGORA 1.03 Listeria monocytogenes Finland 1988: Starch and sucrose metabolism
Organism: Listeria monocytogenes Finland 1988
17 reactions and 17 genes.

1. 1,4-beta-D-Glucan glucohydrolase (BGLA), EC 3.2.1.21, 3.2.1.74
   cellobiose + Water → 2 D-glucose  (cytosol)
   Genes: 393127.9.peg.287 or 393127.9.peg.385 or 393127.9.peg.317 or 393127.9.peg.19 or 393127.9.peg.1743 or 393127.9.peg.577 or 393127.9.peg.276 or 393127.9.peg.2735 or 393127.9.peg.2752

2. beta-glucosidase (methyl-alpha-D-glucoside) (MADGBG)
   Water + alpha-Methyl-D-glucoside ⇌ D-glucose + methanol  (cytosol)
   Genes: 393127.9.peg.287 or 393127.9.peg.385 or 393127.9.peg.317 or 393127.9.peg.19 or 393127.9.peg.1743 or 393127.9.peg.577 or 393127.9.peg.276 or 393127.9.peg.2735 or 393127.9.peg.2752

3. beta-glucosidase (MBDGBG)
   Water + beta-Methylglucoside ⇌ D-glucose + methanol  (cytosol)
   Genes: 393127.9.peg.287 or 393127.9.peg.385 or 393127.9.peg.317 or 393127.9.peg.19 or 393127.9.peg.1743 or 393127.9.peg.577 or 393127.9.peg.276 or 393127.9.peg.2735 or 393127.9.peg.2752

4. Maltose phosphorylase (MLTP4)
   Maltose + hydrogenphosphate ⇌ beta D-Glucose 1-phosphate + D-glucose  (cytosol)
   Genes: 393127.9.peg.2796 and (393127.9.peg.2144 or 393127.9.peg.2796)

5. alpha,alpha-Trehalose:orthophosphate beta-D-glucosyltransferase (TREGLUDR2)
   hydrogenphosphate + Trehalose ⇌ beta D-Glucose 1-phosphate + D-glucose  (cytosol)
   Genes: 393127.9.peg.2796 and (393127.9.peg.2144 or 393127.9.peg.2796)

6. 1,4-beta-D-Glucan glucohydrolase, reversible (BGLAr)
   cellobiose + Water ⇌ 2 beta D-glucose  (cytosol)
   Genes: 393127.9.peg.287 or 393127.9.peg.385 or 393127.9.peg.317 or 393127.9.peg.19 or 393127.9.peg.1743 or 393127.9.peg.577 or 393127.9.peg.276 or 393127.9.peg.2735 or 393127.9.peg.2752

7. Maltodextrin glucosidase (dextrin) (DEXTRINASE)
   Dextrin + 5 Water → 6 D-glucose  (cytosol)
   Genes: 393127.9.peg.195

8. beta-fructofuranosidase (FFSD), EC 3.2.1.26
   Water + Sucrose 6-phosphate → D-Fructose + D-Glucose 6-phosphate  (cytosol)

9. Isomaltose 6-alpha-D-glucanohydrolase (ISOMALT)
   Water + Isomaltose, Brachiose → 2 D-glucose  (cytosol)
   Genes: 393127.9.peg.195

10. Maltodextrin glucosidase (maltoheptaose) (MLTG5), EC 3.2.1.20
   Water + maltoheptaose → D-glucose + Maltohexaose  (cytosol)
   Genes: 393127.9.peg.195

11. Maltodextrin glucosidase (maltohexaose) (MLTG4), EC 3.2.1.20
   Water + Maltohexaose → D-glucose + maltopentaose  (cytosol)
   Genes: 393127.9.peg.195

12. Maltodextrin glucosidase (maltopentaose) (MLTG3), EC 3.2.1.20, 3.2.1.74
   Water + maltopentaose → D-glucose + Maltotetraose  (cytosol)
   Genes: 393127.9.peg.195

13. Maltodextrin glucosidase (maltotetraose) (MLTG2)
   Water + Maltotetraose → D-glucose + maltotriose  (cytosol)
   Genes: 393127.9.peg.195

14. Maltodextrin Glucosidase (Maltotriose) (MLTG1), EC 3.2.1.20
   Water + maltotriose → D-glucose + Maltose  (cytosol)
   Genes: 393127.9.peg.195

15. Alpha-Glucosidase (MALT), EC 3.2.1.20
   Water + Maltose → 2 D-glucose  (cytosol)
   Genes: 393127.9.peg.195 or 393127.9.peg.194

16. maltose O-acetyltransferase (MALTATr), EC 2.3.1.79
   Acetyl-CoA + Maltose ⇌ Acetyl-maltose + Coenzyme A  (cytosol)
   Genes: 393127.9.peg.445 or 393127.9.peg.669

17. trehalose-6-phosphate hydrolase (TRE6PH), EC 3.2.1.122, 3.2.1.93
   Water + alpha,alpha-Trehalose 6-phosphate → D-Glucose 6-phosphate + D-glucose  (cytosol)
   Genes: 393127.9.peg.871 or 393127.9.peg.1255

Genes: 393127.9.peg.287, 393127.9.peg.385, 393127.9.peg.317, 393127.9.peg.19, 393127.9.peg.1743, 393127.9.peg.577, 393127.9.peg.276, 393127.9.peg.2735, 393127.9.peg.2752, 393127.9.peg.195, 393127.9.peg.194, 393127.9.peg.445, 393127.9.peg.669, 393127.9.peg.2796, 393127.9.peg.2144, 393127.9.peg.871, 393127.9.peg.1255